Drug metabolism in Staphylococcus aureus M0197
Subsystem of AGORA2 Staphylococcus aureus M0197, a genome-scale metabolic model of Staphylococcus aureus M0197, version 2.01. It holds 7 reactions and 4 genes.

reaction | equation | compartment | EC | gene rule | PMID
AC5ASAe: 5-aminosalicylic acid acetylation | 5-Aminosalicylic Acid (Mesalamine) [extracellular space] + Acetyl-CoA [cytosol] => N-Acetyl-5-Aminosalicylic Acid [extracellular space] + CoA [cytosol] | several | - | 1157015.3.704_49.peg | -
ALKP_R788e: Glycerone Phosphate Phosphohydrolase (Fostamatinib) | O2 [extracellular space] + R788 (Fostamatinib) [extracellular space] => CO2 [extracellular space] + H+ [cytosol] + phosphate [cytosol] + R406 [extracellular space] | several | - | 1157015.3.632.peg | -
CAP_NR: Chloramphenicol Microbiota nitroreduction | Chloramphenicol + H+ + NADPH <=> H2O + NADP+ + Nitrosochloramphenicol | cytosol | - | 1157015.3.527.peg | -
CZP_NR: Clonazepam Microbiota nitroreduction | Clonazepam + 3 H+ + 3 NADPH <=> 7-Aminoclonazepam + 2 H2O + 3 NADP+ | cytosol | - | 1157015.3.527.peg | -
DFDCYTDD: Cytidine Deaminase (Gemcitabine) | Gemcitabine + H2O + H+ => 2,2-Difluorodeoxyuridine + Ammonium | cytosol | - | 1157015.3.2339.peg | -
ISNZDAe: 5-aminosalicylic acid acetylation | Acetyl-CoA [cytosol] + Isoniazid [extracellular space] <=> N-Acetylisoniazid [extracellular space] + CoA [cytosol] | several | - | 1157015.3.704_49.peg | -
NZP_NR: Nitrazepam Microbiota nitroreduction | 3 H+ + 3 NADPH + Nitrazepam, Benzalin, Neozepam <=> 7-Amino Nitrozepam + 2 H2O + 3 NADP+ | cytosol | - | 1157015.3.527.peg | -

Genes: 1157015.3.704_49.peg, 1157015.3.632.peg, 1157015.3.527.peg, 1157015.3.2339.peg